HS (PaulineGHG/aucomana): 2'-deoxy-alpha-D-ribose 1-phosphate degradation
Organism: an organism or community that the file does not name
3 reactions and 8 genes.

1. D-deoxyribose 1,5-phosphomutase (D-PPENTOMUT-RXN)
   2-deoxy-α-D-ribose 1-phosphate <-> 2-deoxy-D-ribose 5-phosphate  (cytosol)
   Genes: (CP000802_1_4616) or (CP000802_1_3577)

2. deoxyribose-phosphate aldolase (DEOXYRIBOSE-P-ALD-RXN)
   2-deoxy-D-ribose 5-phosphate <-> acetaldehyde + D-glyceraldehyde 3-phosphate  (cytosol)
   Genes: (CP000802_1_4615) or (CP000802_1_4614) or (CP000802_1_4106)

3. acetaldehyde dehydrogenase (ACETALD-DEHYDROG-RXN)
   acetaldehyde + CoA + NAD+ <-> acetyl-CoA + NADH + H+  (cytosol)
   Genes: (CP000802_1_2573) or (CP000802_1_1343) or (CP000802_1_0415)